SRR9274755.asm1 (Gibbons-Lab/2021_microbiome_course_data): Folate Metabolism
Organism: an organism or community that the file does not name
19 reactions and 22 genes.
The model file names no subsystems; reactions are grouped by the subsystem or pathway that their identifiers have in BiGG, VMH, KEGG or MetaCyc, so a group may be only a fragment of its pathway.

1. Alkaline phosphatase  Dihydroneopterin, EC 3.1.3.1
   2-Amino-4-hydroxy-6-(erythro-1,2,3-trihydroxypropyl)dihydropteridine triphosphate + 3 H2O -> Dihydroneopterin + 2 H+ + 3 Phosphate  (cytosol)
   Genes: k141_35_57

2. Folate reductase, EC 1.5.1.3
   Folate + NADPH + H+ -> 7,8-Dihydrofolate + NADP+  (cytosol)
   Genes: k141_29_97

3. Formimidoyltransferase cyclodeaminase reversible, EC 4.3.1.4
   5-Formiminotetrahydrofolate + 2 H+ -> 5,10-Methenyltetrahydrofolate + Ammonium  (cytosol)
   Genes: k141_88_41 or k141_88_44

4. Methenyltetrahydrofolate cyclohydrolase, EC 1.5.1.15, 3.5.4.9
   H2O + 5,10-Methenyltetrahydrofolate <-> 10-Formyltetrahydrofolate + H+  (cytosol)
   Genes: k141_100_54 or k141_116_16 or k141_88_44

5. Formyltetrahydrofolate deformylase, EC 3.5.1.10
   10-Formyltetrahydrofolate + H2O -> Formate + H+ + 5,6,7,8-Tetrahydrofolate  (cytosol)
   Genes: k141_126_74

6. Formate-tetrahydrofolate ligase, EC 6.3.4.3
   ATP + Formate + 5,6,7,8-Tetrahydrofolate -> 10-Formyltetrahydrofolate + ADP + Phosphate  (cytosol)
   Genes: k141_100_54 or k141_116_16

7. Glycine Cleavage System, EC 1.4.4.2, 1.8.1.4, 2.1.2.10
   Glycine + NAD+ + 5,6,7,8-Tetrahydrofolate -> CO2 + 5,10-Methylenetetrahydrofolate + NADH + Ammonium  (cytosol)
   Genes: k141_62_23 or (k141_116_12 and k141_62_23 and k141_65_141 and k141_93_70)

8. Methylenetetrahydrofolate dehydrogenase (NADP), EC 1.5.1.5
   5,10-Methylenetetrahydrofolate + NADP+ <-> 5,10-Methenyltetrahydrofolate + NADPH  (cytosol)
   Genes: k141_100_54 or k141_116_16

9. Methenyltetrahydrofolate cyclohydrolase, EC 1.5.1.15, 3.5.4.9
   H2O + 5,10-Methenyltetrahydrofolate -> 10-Formyltetrahydrofolate + H+  (cytosol)
   Genes: k141_100_54

10. Tetrahydrofolate aminomethyltransferase, EC 2.1.2.10
   H2O + 5,10-Methenyltetrahydrofolate -> 5-Formyltetrahydrofolate + H+  (cytosol)
   Genes: k141_81_30

11. Aminomethyltransferase, EC 2.1.2.10
   5-Formyltetrahydrofolate + H+ -> H2O + 5,10-Methenyltetrahydrofolate  (cytosol)
   Genes: k141_93_70

12. 5 formethyltetrahydrofolate cyclo ligase, EC 6.3.3.2
   5-Formyltetrahydrofolate + ATP -> ADP + 5,10-Methenyltetrahydrofolate + Phosphate  (cytosol)
   Genes: k141_68_13

13. 5-Formyltetrahydrofolate, EC 2.1.2.5
   5-Formyltetrahydrofolate + L-Glutamate -> N-Formyl-L-glutamate + 5,6,7,8-Tetrahydrofolate  (cytosol)
   Genes: k141_88_41

14. Methylenetetrahydrofolate dehydrogenase  NAD, EC 1.5.1.15
   5,10-Methylenetetrahydrofolate + NAD+ -> 5,10-Methenyltetrahydrofolate + NADH  (cytosol)
   Genes: k141_100_54

15. 5,10-methylenetetrahydrofolate reductase (NADH), EC 1.5.1.20
   2 H+ + 5,10-Methylenetetrahydrofolate + NADH -> 5-Methyltetrahydrofolate + NAD+  (cytosol)
   Genes: k141_119_36

16. 5 10 methylenetetrahydrofolatereductase  NADPH, EC 1.5.1.20
   2 H+ + 5,10-Methylenetetrahydrofolate + NADPH -> 5-Methyltetrahydrofolate + NADP+  (cytosol)
   Genes: k141_112_198 or k141_92_55

17. Glycolaldehyde dehydrogenase, EC 1.2.1.21
   Glycolaldehyde + H2O + NAD+ -> Glycolate + 2 H+ + NADH  (cytosol)
   Genes: k141_57_50 or k141_96_59

18. 2-amino-4-hydroxy-6-hydroxymethyldihydropteridine diphosphokinase
   2 Amino 4 hydroxy 6 hydroxymethyl 7 8 dihydropteridine + ATP -> 2 Amino 4 hydroxy 6 hydroxymethyl 7 8 dihydropteridine diphosphate + AMP + H+  (cytosol)
   Genes: k141_109_14 or k141_109_64 or k141_45_73

19. Dihydropteroate synthase, EC 2.5.1.15
   2 Amino 4 hydroxy 6 hydroxymethyl 7 8 dihydropteridine diphosphate + 4-Aminobenzoate -> Dihydropteroate + Diphosphate  (cytosol)
   Genes: k141_109_14 or k141_19_1